# Metabolic pathways - Xanthomonas citri subsp. citri 306 (part 4 of 8)
KEGG pathway xct01100
Organism: Xanthomonas citri subsp. citri 306 (Prokaryotes > Bacteria > other Gammaproteobacteria > Xanthomonas)
Derived from the reference map by orthology, which does not show that the pathway is active here.

UDP-Glc biosynthesis, Glc => UDP-Glc (module M00549, complete in this genome):
(1) alpha-D-Glucose <=> alpha-D-Glucose 6-phosphate. Reaction R01786 (J151_02229, J151_03256, J151_03302), as in step 1 of module M00001.
(2) alpha-D-Glucose 6-phosphate <=> D-Glucose 1-phosphate. D-Glucose 1-phosphate <=> alpha-D-Glucose 6-phosphate (R00959, EC 5.4.2.2). Catalysed by phosphomannomutase / phosphoglucomutase: J151_03764, J151_04091.
(3) D-Glucose 1-phosphate <=> UDP-glucose. UTP + D-Glucose 1-phosphate <=> Diphosphate + UDP-glucose (R00289, EC 2.7.7.9). Catalysed by UTP--glucose-1-phosphate uridylyltransferase: J151_02464.

Betaine biosynthesis, choline => betaine (module M00555, complete in this genome):
(1) Choline <=> Betaine aldehyde. Choline + Acceptor <=> Betaine aldehyde + Reduced acceptor (R01025, EC 1.1.99.1). Catalysed by choline dehydrogenase: J151_00840.
(2) Betaine aldehyde <=> Betaine. Betaine aldehyde + NAD+ + H2O <=> Betaine + NADH + 2 H+ (R02565, EC 1.2.1.8). Catalysed by betaine-aldehyde dehydrogenase: J151_00841. Alternatively: Betaine aldehyde + NADP+ + H2O <=> Betaine + NADPH + 2 H+ (R02566, EC 1.2.1.8). Catalysed by betaine-aldehyde dehydrogenase: J151_00841.

Phosphatidylethanolamine (PE) biosynthesis, PA => PS => PE (module M00093, complete in this genome):
(1) Phosphatidate <=> CDP-diacylglycerol. CTP + Phosphatidate <=> Diphosphate + CDP-diacylglycerol (R01799, EC 2.7.7.41). Catalysed by phosphatidate cytidylyltransferase: J151_00642, J151_01562.
(2) CDP-diacylglycerol <=> Phosphatidylserine. CDP-diacylglycerol + L-Serine <=> CMP + Phosphatidylserine (R01800, EC 2.7.8.8). Catalysed by CDP-diacylglycerol---serine O-phosphatidyltransferase: J151_02205, J151_03750.
(3) Phosphatidylserine <=> Phosphatidylethanolamine. Phosphatidylserine <=> Phosphatidylethanolamine + CO2 (R02055, EC 4.1.1.65). Catalysed by phosphatidylserine decarboxylase: J151_02910.

GDP-Man biosynthesis, Fru-6P => GDP-Man (module M01000, complete in this genome):
(1) D-Fructose 6-phosphate <=> D-Mannose 6-phosphate. D-Mannose 6-phosphate <=> D-Fructose 6-phosphate (R00772, EC 5.3.1.8). Catalysed by mannose-1-phosphate guanylyltransferase / mannose-6-phosphate isomerase: J151_03765.
(2) D-Mannose 6-phosphate <=> D-Mannose 1-phosphate (R01818, EC 5.4.2.8). Catalysed by phosphomannomutase / phosphoglucomutase: J151_03764, J151_04091.
(3) D-Mannose 1-phosphate <=> GDP-mannose. GTP + D-Mannose 1-phosphate <=> Diphosphate + GDP-mannose (R00885, EC 2.7.7.13). Catalysed by mannose-1-phosphate guanylyltransferase / mannose-6-phosphate isomerase: J151_03765.

Glutathione biosynthesis, glutamate => glutathione (module M00118, complete in this genome):
(1) L-Glutamate <=> gamma-L-Glutamyl-L-cysteine. ATP + L-Glutamate + L-Cysteine <=> ADP + Orthophosphate + gamma-L-Glutamyl-L-cysteine (R00894, EC 6.3.2.2). Catalysed by glutamate---cysteine ligase: J151_00851.
(2) gamma-L-Glutamyl-L-cysteine <=> Glutathione. ATP + gamma-L-Glutamyl-L-cysteine + Glycine <=> ADP + Orthophosphate + Glutathione (R00497, EC 6.3.2.3). Catalysed by glutathione synthase: J151_03286.

Lipoic acid biosynthesis, plants and bacteria, octanoyl-ACP => dihydrolipoyl-E2/H (module M00881, complete in this genome):
(1) Octanoyl-[acp] <=> [Lipoyl-carrier protein E2]-N6-octanoyl-L-lysine. Reaction R12427. No gene is listed for this step.
(2) [Lipoyl-carrier protein E2]-N6-octanoyl-L-lysine <=> Enzyme N6-(dihydrolipoyl)lysine. [Lipoyl-carrier protein E2]-N6-octanoyl-L-lysine + [Fe-S] cluster scaffold protein carrying a [4Fe-4S]2+ cluster + 2 S-Adenosyl-L-methionine + 2 Reduced [2Fe-2S] ferredoxin + 8 H+ <=> Enzyme N6-(dihydrolipoyl)lysine + [Fe-S] cluster scaffold protein + 2 Hydrogen sulfide + 4 Fe2+ + 2 L-Methionine + 2 5'-Deoxyadenosine + 2 Oxidized [2Fe-2S] ferredoxin (R12423, EC 2.8.1.8). Catalysed by lipoyl synthase: J151_00789.
(3) From the substrate of step 1: Octanoyl-[acp] <=> [Glycine cleavage system H]-N6-octanoyl-L-lysine. Reaction R12428. No gene is listed for this step.
(4) [Glycine cleavage system H]-N6-octanoyl-L-lysine <=> Dihydrolipoylprotein. [Glycine cleavage system H]-N6-octanoyl-L-lysine + [Fe-S] cluster scaffold protein carrying a [4Fe-4S]2+ cluster + 2 S-Adenosyl-L-methionine + 2 Reduced [2Fe-2S] ferredoxin + 8 H+ <=> Dihydrolipoylprotein + [Fe-S] cluster scaffold protein + 2 Hydrogen sulfide + 4 Fe2+ + 2 L-Methionine + 2 5'-Deoxyadenosine + 2 Oxidized [2Fe-2S] ferredoxin (R12424, EC 2.8.1.8). Catalysed by lipoyl synthase: J151_00789.

Proline degradation, proline => glutamate (module M00970, complete in this genome):
(1) L-Proline <=> (S)-1-Pyrroline-5-carboxylate. L-Proline + Quinone <=> (S)-1-Pyrroline-5-carboxylate + Hydroquinone (R01253, EC 1.5.5.2). Catalysed by RHH-type transcriptional regulator, proline utilization regulon repressor / proline dehydrogenase / delta 1-pyrroline-5-carboxylate dehydrogenase: J151_04068.
(2) (S)-1-Pyrroline-5-carboxylate <=> L-Glutamate 5-semialdehyde. L-Glutamate 5-semialdehyde <=> (S)-1-Pyrroline-5-carboxylate + H2O (R03314). Non-enzymatic.
(3) L-Glutamate 5-semialdehyde <=> L-Glutamate. L-Glutamate 5-semialdehyde + NADP+ + H2O <=> L-Glutamate + NADPH + H+ (R13148, EC 1.2.1.88). Catalysed by RHH-type transcriptional regulator, proline utilization regulon repressor / proline dehydrogenase / delta 1-pyrroline-5-carboxylate dehydrogenase: J151_04068.

UDP-GlcA/GalA biosynthesis, UDP-Glc => UDP-GlcA => UDP-GalA (module M00999, complete in this genome):
(1) UDP-glucose <=> UDP-glucuronate. UDP-glucose + H2O + 2 NAD+ <=> UDP-glucuronate + 2 NADH + 2 H+ (R00286, EC 1.1.1.22). Catalysed by UDPglucose 6-dehydrogenase: J151_01704, J151_03766.
(2) UDP-glucuronate <=> UDP-D-galacturonate (R01385, EC 5.1.3.6). Catalysed by UDP-glucuronate 4-epimerase: J151_04087.

UDP-Galf biosynthesis, UDP-Glc => UDP-Galf (module M01004, complete in this genome):
(1) UDP-glucose <=> UDP-alpha-D-galactose (R00291, EC 5.1.3.2). Catalysed by UDP-glucose 4-epimerase: J151_03920.
(2) UDP-alpha-D-galactose <=> UDP-alpha-D-galactofuranose (R00505, EC 5.4.99.9). Catalysed by UDP-galactopyranose mutase: J151_03922.

Reductive pentose phosphate cycle (Calvin cycle) (module M00165, partly present):
(1) CO2 + D-Ribulose 1,5-bisphosphate <=> 3-Phospho-D-glycerate. Reaction R00024. No gene is listed for this step.
(2) 3-Phospho-D-glycerate <=> 3-Phospho-D-glyceroyl phosphate. Reaction R01512 (J151_03531), as in step 7 of module M00001.
(3) 3-Phospho-D-glyceroyl phosphate <=> D-Glyceraldehyde 3-phosphate. Reaction R01061 (J151_03536), as in step 6 of module M00001.
(4) D-Glyceraldehyde 3-phosphate <=> Glycerone phosphate. Reaction R01015 (J151_02887), as in step 5 of module M00001.
(5) D-Glyceraldehyde 3-phosphate + Glycerone phosphate <=> D-Fructose 1,6-bisphosphate. Reaction R01068 (J151_03528), as in step 4 of module M00001.
(6) D-Fructose 1,6-bisphosphate <=> D-Fructose 6-phosphate. D-Fructose 1,6-bisphosphate + H2O <=> D-Fructose 6-phosphate + Orthophosphate (R00762, EC 3.1.3.11). Catalysed by fructose-1,6-bisphosphatase I: J151_00238.
(7) D-Fructose 6-phosphate + D-Glyceraldehyde 3-phosphate <=> D-Erythrose 4-phosphate + D-Xylulose 5-phosphate. Reaction R01067 (J151_03556), as in step 8 of module M00004.
(8) D-Erythrose 4-phosphate + Glycerone phosphate <=> Sedoheptulose 1,7-bisphosphate. Sedoheptulose 1,7-bisphosphate <=> Glycerone phosphate + D-Erythrose 4-phosphate (R01829, EC 4.1.2.13). Catalysed by fructose-bisphosphate aldolase, class I: J151_03528.
(9) From the product of step 7: D-Erythrose 4-phosphate + D-Fructose 6-phosphate <=> Sedoheptulose 7-phosphate + D-Glyceraldehyde 3-phosphate. Reaction R08575 (J151_01029), as in step 7 of module M00004.
(10) From the product of step 8: Sedoheptulose 1,7-bisphosphate <=> Sedoheptulose 7-phosphate. Reaction R01845. No gene is listed for this step.
(11) Sedoheptulose 7-phosphate + D-Glyceraldehyde 3-phosphate <=> D-Ribose 5-phosphate + D-Xylulose 5-phosphate. Reaction R01641 (J151_03556), as in step 6 of module M00004.
(12) D-Ribose 5-phosphate <=> D-Ribulose 5-phosphate. Reaction R01056 (J151_03597, J151_00286), as in step 5 of module M00004.
(13) From the product of step 11: D-Xylulose 5-phosphate <=> D-Ribulose 5-phosphate. Reaction R01529 (J151_00596), as in step 4 of module M00004.
(14) D-Ribulose 5-phosphate <=> D-Ribulose 1,5-bisphosphate. Reaction R01523. No gene is listed for this step.

KDO2-lipid A biosynthesis, Raetz pathway, LpxL-LpxM type (module M00060, partly present):
(1) UDP-N-acetyl-alpha-D-glucosamine <=> UDP-3-O-(3-hydroxytetradecanoyl)-N-acetylglucosamine. (3R)-3-Hydroxytetradecanoyl-[acyl-carrier protein] + UDP-N-acetyl-alpha-D-glucosamine <=> Acyl-carrier protein + UDP-3-O-(3-hydroxytetradecanoyl)-N-acetylglucosamine (R04567, EC 2.3.1.129). Catalysed by UDP-N-acetylglucosamine acyltransferase: J151_01555.
(2) UDP-3-O-(3-hydroxytetradecanoyl)-N-acetylglucosamine <=> UDP-3-O-(3-hydroxytetradecanoyl)-D-glucosamine. UDP-3-O-(3-hydroxytetradecanoyl)-N-acetylglucosamine + H2O <=> UDP-3-O-(3-hydroxytetradecanoyl)-D-glucosamine + Acetate (R04587, EC 3.5.1.108). Catalysed by UDP-3-O-[3-hydroxymyristoyl] N-acetylglucosamine deacetylase: J151_00910.
(3) UDP-3-O-(3-hydroxytetradecanoyl)-D-glucosamine <=> UDP-2,3-bis(3-hydroxytetradecanoyl)glucosamine. UDP-3-O-(3-hydroxytetradecanoyl)-D-glucosamine + (3R)-3-Hydroxytetradecanoyl-[acyl-carrier protein] <=> UDP-2,3-bis(3-hydroxytetradecanoyl)glucosamine + Acyl-carrier protein (R04550, EC 2.3.1.191). Catalysed by UDP-3-O-[3-hydroxymyristoyl] glucosamine N-acyltransferase: J151_01557.
(4) UDP-2,3-bis(3-hydroxytetradecanoyl)glucosamine <=> Lipid X. UDP-2,3-bis(3-hydroxytetradecanoyl)glucosamine + H2O <=> UMP + Lipid X (R04549, EC 3.6.1.54). Catalysed by UDP-2,3-diacylglucosamine hydrolase: J151_01162.
(5) UDP-2,3-bis(3-hydroxytetradecanoyl)glucosamine + Lipid X <=> Lipid A disaccharide. UDP-2,3-bis(3-hydroxytetradecanoyl)glucosamine + Lipid X <=> UDP + Lipid A disaccharide (R04606, EC 2.4.1.182). Catalysed by lipid-A-disaccharide synthase: J151_01554.
(6) Lipid A disaccharide <=> 2,3,2'3'-Tetrakis(3-hydroxytetradecanoyl)-D-glucosaminyl-1,6-beta-D-glucosamine 1,4'-bisphosphate. ATP + Lipid A disaccharide <=> ADP + 2,3,2'3'-Tetrakis(3-hydroxytetradecanoyl)-D-glucosaminyl-1,6-beta-D-glucosamine 1,4'-bisphosphate (R04657, EC 2.7.1.130). Catalysed by tetraacyldisaccharide 4'-kinase: J151_02248.
(7) 2,3,2'3'-Tetrakis(3-hydroxytetradecanoyl)-D-glucosaminyl-1,6-beta-D-glucosamine 1,4'-bisphosphate <=> 3-Deoxy-D-manno-octulosonyl-lipid IV(A). 2,3,2'3'-Tetrakis(3-hydroxytetradecanoyl)-D-glucosaminyl-1,6-beta-D-glucosamine 1,4'-bisphosphate + CMP-3-deoxy-D-manno-octulosonate <=> 3-Deoxy-D-manno-octulosonyl-lipid IV(A) + CMP (R04658, EC 2.4.99.12). Catalysed by 3-deoxy-D-manno-octulosonic-acid transferase: J151_03650.
(8) 3-Deoxy-D-manno-octulosonyl-lipid IV(A) <=> KDO2-lipid IVA. 3-Deoxy-D-manno-octulosonyl-lipid IV(A) + CMP-3-deoxy-D-manno-octulosonate <=> KDO2-lipid IVA + CMP (R05074, EC 2.4.99.13). Catalysed by 3-deoxy-D-manno-octulosonic-acid transferase: J151_03650.
(9) KDO2-lipid IVA <=> Lauroyl-KDO2-lipid IV(A). Dodecanoyl-[acyl-carrier protein] + KDO2-lipid IVA <=> Lauroyl-KDO2-lipid IV(A) + Acyl-carrier protein (R05146, EC 2.3.1.241). Catalysed by Kdo2-lipid IVA lauroyltransferase/acyltransferase: J151_03651, J151_03968.
(10) Lauroyl-KDO2-lipid IV(A) <=> KDO2-lipid A. Reaction R05075. No gene is listed for this step.

Methionine biosynthesis, aspartate => homoserine => methionine (module M00017, partly present):
(1) L-Aspartate <=> 4-Phospho-L-aspartate. Reaction R00480 (J151_01976, J151_03096), as in step 1 of module M00016.
(2) 4-Phospho-L-aspartate <=> L-Aspartate 4-semialdehyde. Reaction R02291 (J151_02905), as in step 2 of module M00016.
(3) L-Aspartate 4-semialdehyde <=> L-Homoserine. Reaction R01773 (J151_03224, J151_01976), as in step 3 of module M00018. Alternatively: Reaction R01775 (J151_03224, J151_01976), as in step 3 of module M00018.
(4) L-Homoserine <=> O-Succinyl-L-homoserine. Succinyl-CoA + L-Homoserine <=> CoA + O-Succinyl-L-homoserine (R01777, EC 2.3.1.46). Catalysed by homoserine O-acetyltransferase/O-succinyltransferase: J151_02505, J151_03226.
(5) O-Succinyl-L-homoserine <=> L-Cystathionine. O-Succinyl-L-homoserine + L-Cysteine <=> L-Cystathionine + Succinate (R03260, EC 2.5.1.48). Catalysed by cystathionine gamma-synthase: J151_03225.
(6) From the product of step 3: L-Homoserine <=> O-Phospho-L-homoserine. Reaction R01771 (J151_01977), as in step 4 of module M00018.
(7) O-Phospho-L-homoserine <=> L-Cystathionine. Reaction R13363. No gene is listed for this step.
(8) L-Cystathionine <=> L-Homocysteine. Reaction R01286. No gene is listed for this step.
(9) L-Homocysteine <=> L-Methionine. 5-Methyltetrahydrofolate + L-Homocysteine <=> Tetrahydrofolate + L-Methionine (R00946, EC 2.1.1.13). Catalysed by 5-methyltetrahydrofolate--homocysteine methyltransferase: J151_01712, J151_01713. Alternatively: 5-Methyltetrahydropteroyltri-L-glutamate + L-Homocysteine <=> Tetrahydropteroyltri-L-glutamate + L-Methionine (R04405, EC 2.1.1.14). Catalysed by 5-methyltetrahydropteroyltriglutamate--homocysteine methyltransferase: J151_00455.

C5 isoprenoid biosynthesis, non-mevalonate pathway (module M00096, partly present):
(1) D-Glyceraldehyde 3-phosphate + Pyruvate <=> 1-Deoxy-D-xylulose 5-phosphate. Pyruvate + D-Glyceraldehyde 3-phosphate <=> 1-Deoxy-D-xylulose 5-phosphate + CO2 (R05636, EC 2.2.1.7). Catalysed by 1-deoxy-D-xylulose-5-phosphate synthase: J151_02746.
(2) 1-Deoxy-D-xylulose 5-phosphate <=> 2-C-Methyl-D-erythritol 4-phosphate. 2-C-Methyl-D-erythritol 4-phosphate + NADP+ <=> 1-Deoxy-D-xylulose 5-phosphate + NADPH + H+ (R05688, EC 1.1.1.267). Catalysed by 1-deoxy-D-xylulose-5-phosphate reductoisomerase: J151_01561.
(3) 2-C-Methyl-D-erythritol 4-phosphate <=> 4-(Cytidine 5'-diphospho)-2-C-methyl-D-erythritol. 2-C-Methyl-D-erythritol 4-phosphate + CTP <=> 4-(Cytidine 5'-diphospho)-2-C-methyl-D-erythritol + Diphosphate (R05633, EC 2.7.7.60). Catalysed by 2-C-methyl-D-erythritol 4-phosphate cytidylyltransferase: J151_01875.
(4) 4-(Cytidine 5'-diphospho)-2-C-methyl-D-erythritol <=> 2-Phospho-4-(cytidine 5'-diphospho)-2-C-methyl-D-erythritol. 4-(Cytidine 5'-diphospho)-2-C-methyl-D-erythritol + ATP <=> 2-Phospho-4-(cytidine 5'-diphospho)-2-C-methyl-D-erythritol + ADP (R05634, EC 2.7.1.148). Catalysed by 4-diphosphocytidyl-2-C-methyl-D-erythritol kinase: J151_01074.
(5) 2-Phospho-4-(cytidine 5'-diphospho)-2-C-methyl-D-erythritol <=> 2-C-Methyl-D-erythritol 2,4-cyclodiphosphate. 2-Phospho-4-(cytidine 5'-diphospho)-2-C-methyl-D-erythritol <=> 2-C-Methyl-D-erythritol 2,4-cyclodiphosphate + CMP (R05637, EC 4.6.1.12). Catalysed by 2-C-methyl-D-erythritol 2,4-cyclodiphosphate synthase: J151_01876.
(6) 2-C-Methyl-D-erythritol 2,4-cyclodiphosphate <=> 1-Hydroxy-2-methyl-2-butenyl 4-diphosphate. 2-C-Methyl-D-erythritol 2,4-cyclodiphosphate + 2 Reduced ferredoxin <=> 1-Hydroxy-2-methyl-2-butenyl 4-diphosphate + H2O + 2 Oxidized ferredoxin (R08689, EC 1.17.7.1). Catalysed by (E)-4-hydroxy-3-methylbut-2-enyl-diphosphate synthase: J151_01955. Alternatively: 1-Hydroxy-2-methyl-2-butenyl 4-diphosphate + H2O + Oxidized flavodoxin <=> 2-C-Methyl-D-erythritol 2,4-cyclodiphosphate + Reduced flavodoxin (R10859, EC 1.17.7.3). Catalysed by (E)-4-hydroxy-3-methylbut-2-enyl-diphosphate synthase: J151_01955.
(7) 1-Hydroxy-2-methyl-2-butenyl 4-diphosphate <=> Isopentenyl diphosphate. 1-Hydroxy-2-methyl-2-butenyl 4-diphosphate + 2 Reduced ferredoxin + 2 H+ <=> Isopentenyl diphosphate + 2 Oxidized ferredoxin + H2O (R05884, EC 1.17.7.4). Catalysed by 4-hydroxy-3-methylbut-2-en-1-yl diphosphate reductase: J151_01398.
(8) Isopentenyl diphosphate <=> Dimethylallyl diphosphate. Reaction R01123. No gene is listed for this step.

Reductive citrate cycle (Arnon-Buchanan cycle) (module M00173, partly present):
(1) Acetyl-CoA <=> Pyruvate. Reaction R01196 or R10866. No gene is listed for this step.
(2) Pyruvate <=> Phosphoenolpyruvate. ATP + Pyruvate + H2O <=> AMP + Phosphoenolpyruvate + Orthophosphate (R00199, EC 2.7.9.2). Catalysed by pyruvate, water dikinase: J151_02200.
(3) Phosphoenolpyruvate <=> Oxaloacetate. Orthophosphate + Oxaloacetate <=> H2O + Phosphoenolpyruvate + CO2 (R00345, EC 4.1.1.31). Catalysed by phosphoenolpyruvate carboxylase: J151_00933.
(4) Oxaloacetate <=> (S)-Malate. Reaction R00342 (J151_01133), as in step 8 of module M00982.
(5) (S)-Malate <=> Fumarate. Reaction R01082 (J151_01607, J151_01694), as in step 7 of module M00982.
(6) Fumarate <=> Succinate. Reaction R02164 or R00402. No gene is listed for this step.
(7) Succinate <=> Succinyl-CoA. ATP + Succinate + CoA <=> ADP + Orthophosphate + Succinyl-CoA (R00405, EC 6.2.1.5). Catalysed by succinyl-CoA synthetase alpha subunit: J151_03421; succinyl-CoA synthetase beta subunit: J151_03422.
(8) Succinyl-CoA <=> 2-Oxoglutarate. Reaction R01197. No gene is listed for this step.
(9) 2-Oxoglutarate <=> Isocitrate. Reaction R00267 (J151_04013), as in step 3 of module M00010.
(10) Isocitrate <=> cis-Aconitate. Reaction R01900 (J151_02038, J151_02041), as in step 2 of module M00010.
(11) cis-Aconitate <=> Citrate. Reaction R01325 (J151_02038, J151_02041), as in step 2 of module M00010.
(12) Citrate <=> (3S)-Citryl-CoA. Reaction R01322. No gene is listed for this step.
(13) (3S)-Citryl-CoA <=> Oxaloacetate + Acetyl-CoA. Reaction R00354. No gene is listed for this step.

Pimeloyl-ACP biosynthesis, BioC-BioH pathway, malonyl-ACP => pimeloyl-ACP (module M00572, partly present):
(1) Malonyl-[acyl-carrier protein] <=> Malonyl-[acp] methyl ester. S-Adenosyl-L-methionine + Malonyl-[acyl-carrier protein] <=> S-Adenosyl-L-homocysteine + Malonyl-[acp] methyl ester (R09543, EC 2.1.1.197). Catalysed by malonyl-CoA O-methyltransferase: J151_00505, J151_01852.
(2) Malonyl-[acp] methyl ester <=> 3-Ketoglutaryl-[acp] methyl ester. Malonyl-[acp] methyl ester + Malonyl-[acyl-carrier protein] <=> 3-Ketoglutaryl-[acp] methyl ester + CO2 + Acyl-carrier protein (R10115, EC 2.3.1.179, 2.3.1.41). Catalysed by 3-oxoacyl-[acyl-carrier-protein] synthase I: J151_03810, J151_04264; 3-oxoacyl-[acyl-carrier-protein] synthase II: J151_01263.
(3) 3-Ketoglutaryl-[acp] methyl ester <=> 3-Hydroxyglutaryl-[acp] methyl ester. 3-Ketoglutaryl-[acp] methyl ester + NADPH + H+ <=> 3-Hydroxyglutaryl-[acp] methyl ester + NADP+ (R10116, EC 1.1.1.100). Catalysed by 3-oxoacyl-[acyl-carrier protein] reductase: J151_00198, J151_00506, J151_01261, J151_04269.
(4) 3-Hydroxyglutaryl-[acp] methyl ester <=> Enoylglutaryl-[acp] methyl ester. 3-Hydroxyglutaryl-[acp] methyl ester <=> Enoylglutaryl-[acp] methyl ester + H2O (R10117, EC 4.2.1.59). Catalysed by 3-hydroxyacyl-[acyl-carrier-protein] dehydratase: J151_01556.
(5) Enoylglutaryl-[acp] methyl ester <=> Glutaryl-[acp] methyl ester. Reaction R10118. No gene is listed for this step.
(6) Glutaryl-[acp] methyl ester <=> 3-Ketopimeloyl-[acp] methyl ester. Glutaryl-[acp] methyl ester + Malonyl-[acyl-carrier protein] <=> 3-Ketopimeloyl-[acp] methyl ester + CO2 + Acyl-carrier protein (R10119, EC 2.3.1.179, 2.3.1.41). Catalysed by 3-oxoacyl-[acyl-carrier-protein] synthase I: J151_03810, J151_04264; 3-oxoacyl-[acyl-carrier-protein] synthase II: J151_01263.
(7) 3-Ketopimeloyl-[acp] methyl ester <=> 3-Hydroxypimeloyl-[acp] methyl ester. 3-Ketopimeloyl-[acp] methyl ester + NADPH + H+ <=> 3-Hydroxypimeloyl-[acp] methyl ester + NADP+ (R10120, EC 1.1.1.100). Catalysed by 3-oxoacyl-[acyl-carrier protein] reductase: J151_00198, J151_00506, J151_01261, J151_04269.
(8) 3-Hydroxypimeloyl-[acp] methyl ester <=> Enoylpimeloyl-[acp] methyl ester. 3-Hydroxypimeloyl-[acp] methyl ester <=> Enoylpimeloyl-[acp] methyl ester + H2O (R10121, EC 4.2.1.59). Catalysed by 3-hydroxyacyl-[acyl-carrier-protein] dehydratase: J151_01556.
(9) Enoylpimeloyl-[acp] methyl ester <=> Pimeloyl-[acyl-carrier protein] methyl ester. Reaction R10122. No gene is listed for this step.
(10) Pimeloyl-[acyl-carrier protein] methyl ester <=> Pimeloyl-[acyl-carrier protein]. Pimeloyl-[acyl-carrier protein] methyl ester + H2O <=> Pimeloyl-[acyl-carrier protein] + Methanol (R09725, EC 3.1.1.85). Catalysed by pimeloyl-[acyl-carrier protein] methyl ester esterase: J151_00507.

Ubiquinone biosynthesis, prokaryotes, chorismate (+ polyprenyl-PP) => ubiquinol (module M00117, partly present):
(1) Chorismate <=> 4-Hydroxybenzoate. 4-Hydroxybenzoate + Pyruvate <=> Chorismate (R01302, EC 4.1.3.40). Catalysed by chorismate lyase / 3-hydroxybenzoate synthase: J151_04282.
(2) 4-Hydroxybenzoate + all-trans-Polyprenyl diphosphate <=> 4-Hydroxy-3-polyprenylbenzoate. all-trans-Polyprenyl diphosphate + 4-Hydroxybenzoate <=> 4-Hydroxy-3-polyprenylbenzoate + Diphosphate (R05000, EC 2.5.1.39). Catalysed by 4-hydroxybenzoate polyprenyltransferase: J151_00512.
(3) 4-Hydroxy-3-polyprenylbenzoate <=> 2-Polyprenylphenol. Reaction R04985. No gene is listed for this step.
(4) 2-Polyprenylphenol <=> 2-Polyprenyl-6-hydroxyphenol. Reaction R08768. No gene is listed for this step.
(5) 2-Polyprenyl-6-hydroxyphenol <=> 2-Polyprenyl-6-methoxyphenol. 2-Polyprenyl-6-hydroxyphenol + S-Adenosyl-L-methionine <=> 2-Polyprenyl-6-methoxyphenol + S-Adenosyl-L-homocysteine (R08769, EC 2.1.1.222). Catalysed by 2-polyprenyl-6-hydroxyphenyl methylase / 3-demethylubiquinone-9 3-methyltransferase: J151_02549.
(6) 2-Polyprenyl-6-methoxyphenol <=> 2-Methoxy-6-all-trans-polyprenyl-1,4-benzoquinol. 2-Polyprenyl-6-methoxyphenol + Oxygen <=> 2-Methoxy-6-all-trans-polyprenyl-1,4-benzoquinol + H2O (R12658, EC 1.14.13.-). Catalysed by 2-octaprenyl-6-methoxyphenol hydroxylase: J151_00999.
(7) 2-Methoxy-6-all-trans-polyprenyl-1,4-benzoquinol <=> 5-Methoxy-2-methyl-3-(all-trans-polyprenyl)benzene-1,4-diol. S-Adenosyl-L-methionine + 2-Methoxy-6-all-trans-polyprenyl-1,4-benzoquinol <=> S-Adenosyl-L-homocysteine + 5-Methoxy-2-methyl-3-(all-trans-polyprenyl)benzene-1,4-diol (R09737, EC 2.1.1.201). Catalysed by demethylmenaquinone methyltransferase / 2-methoxy-6-polyprenyl-1,4-benzoquinol methylase: J151_00764.
(8) 5-Methoxy-2-methyl-3-(all-trans-polyprenyl)benzene-1,4-diol <=> 3-Demethylubiquinol. 5-Methoxy-2-methyl-3-(all-trans-polyprenyl)benzene-1,4-diol + Reduced acceptor + Oxygen <=> 3-Demethylubiquinol + Acceptor + H2O (R12067, EC 1.14.99.60). Catalysed by 3-demethoxyubiquinol 3-hydroxylase: J151_01000; 3-demethoxyubiquinol 3-hydroxylase: J151_00609.
(9) 3-Demethylubiquinol <=> Ubiquinol. S-Adenosyl-L-methionine + 3-Demethylubiquinol <=> S-Adenosyl-L-homocysteine + Ubiquinol (R12657, EC 2.1.1.64). Catalysed by 2-polyprenyl-6-hydroxyphenyl methylase / 3-demethylubiquinone-9 3-methyltransferase: J151_02549.

NAD biosynthesis, tryptophan => quinolinate => NAD (module M00912, partly present):
(1) L-Tryptophan <=> L-Formylkynurenine. L-Tryptophan + Oxygen <=> L-Formylkynurenine (R00678, EC 1.13.11.11). Catalysed by tryptophan 2,3-dioxygenase: J151_00572.
(2) L-Formylkynurenine <=> L-Kynurenine. Reaction R01959. No gene is listed for this step.
(3) L-Kynurenine <=> 3-Hydroxy-L-kynurenine. L-Kynurenine + Oxygen + NADPH + H+ <=> 3-Hydroxy-L-kynurenine + NADP+ + H2O (R01960, EC 1.14.13.9). Catalysed by kynurenine 3-monooxygenase: J151_01752.
(4) 3-Hydroxy-L-kynurenine <=> 3-Hydroxyanthranilate. 3-Hydroxy-L-kynurenine + H2O <=> 3-Hydroxyanthranilate + L-Alanine (R02668, EC 3.7.1.3). Catalysed by kynureninase: J151_01753.
(5) 3-Hydroxyanthranilate <=> 2-Amino-3-carboxymuconate semialdehyde. 3-Hydroxyanthranilate + Oxygen <=> 2-Amino-3-carboxymuconate semialdehyde (R02665, EC 1.13.11.6). Catalysed by 3-hydroxyanthranilate 3,4-dioxygenase: J151_01755.
(6) 2-Amino-3-carboxymuconate semialdehyde <=> Quinolinate. Quinolinate + H2O <=> 2-Amino-3-carboxymuconate semialdehyde (R04293). Non-enzymatic.
(7) Quinolinate <=> Nicotinate D-ribonucleotide. Nicotinate D-ribonucleotide + Diphosphate + CO2 <=> Quinolinate + 5-Phospho-alpha-D-ribose 1-diphosphate (R03348, EC 2.4.2.19). Catalysed by nicotinate-nucleotide pyrophosphorylase (carboxylating): J151_02861.
(8) Nicotinate D-ribonucleotide <=> Deamino-NAD+. ATP + Nicotinate D-ribonucleotide <=> Diphosphate + Deamino-NAD+ (R03005, EC 2.7.7.1, 2.7.7.18). Catalysed by nicotinate-nucleotide adenylyltransferase: J151_02960; bifunctional NMN adenylyltransferase/nudix hydrolase: J151_00794.
(9) Deamino-NAD+ <=> NAD+. ATP + Deamino-NAD+ + L-Glutamine + H2O <=> AMP + Diphosphate + NAD+ + L-Glutamate (R00257, EC 6.3.5.1). Catalysed by NAD+ synthase (glutamine-hydrolysing): J151_03405.

Thiamine biosynthesis, prokaryotes, AIR (+ DXP/tyrosine) => TMP/TPP (module M00127, partly present):
(1) Sulfur-carrier protein <=> Adenylyl-[sulfur-carrier protein]. Reaction R07459. No gene is listed for this step.
(2) Adenylyl-[sulfur-carrier protein] <=> Thiocarboxy-[sulfur-carrier protein]. Reaction R07461. No gene is listed for this step.
(3) New starting compound: L-Tyrosine <=> Iminoglycine. Reaction R10246. No gene is listed for this step.
(4) 1-Deoxy-D-xylulose 5-phosphate + Iminoglycine + Thiocarboxy-[sulfur-carrier protein] <=> 2-[(2R,5Z)-2-Carboxy-4-methylthiazol-5(2H)-ylidene]ethyl phosphate. 1-Deoxy-D-xylulose 5-phosphate + Iminoglycine + Thiocarboxy-[sulfur-carrier protein] <=> 2-[(2R,5Z)-2-Carboxy-4-methylthiazol-5(2H)-ylidene]ethyl phosphate + Sulfur-carrier protein + 2 H2O (R10247, EC 2.8.1.10). Catalysed by thiazole synthase: J151_03486.
(5) 2-[(2R,5Z)-2-Carboxy-4-methylthiazol-5(2H)-ylidene]ethyl phosphate <=> 2-(2-Carboxy-4-methylthiazol-5-yl)ethyl phosphate. Reaction R09977. No gene is listed for this step.
(6) New starting compound: Aminoimidazole ribotide <=> 4-Amino-2-methyl-5-(phosphooxymethyl)pyrimidine. Aminoimidazole ribotide + S-Adenosyl-L-methionine <=> 4-Amino-2-methyl-5-(phosphooxymethyl)pyrimidine + 5'-Deoxyadenosine + L-Methionine + Formate + CO (R03472, EC 4.1.99.17). Catalysed by phosphomethylpyrimidine synthase: J151_03632.
(7) 4-Amino-2-methyl-5-(phosphooxymethyl)pyrimidine <=> 4-Amino-5-hydroxymethyl-2-methylpyrimidine diphosphate. ATP + 4-Amino-2-methyl-5-(phosphooxymethyl)pyrimidine <=> ADP + 4-Amino-5-hydroxymethyl-2-methylpyrimidine diphosphate (R04509, EC 2.7.4.7). Catalysed by hydroxymethylpyrimidine/phosphomethylpyrimidine kinase: J151_01907.
(8) 4-Amino-5-hydroxymethyl-2-methylpyrimidine diphosphate + 2-(2-Carboxy-4-methylthiazol-5-yl)ethyl phosphate <=> Thiamin monophosphate. 4-Amino-5-hydroxymethyl-2-methylpyrimidine diphosphate + 2-(2-Carboxy-4-methylthiazol-5-yl)ethyl phosphate <=> Thiamin monophosphate + Diphosphate + CO2 (R10712, EC 2.5.1.3). Catalysed by thiamine-phosphate pyrophosphorylase: J151_03601.
(9) Thiamin monophosphate <=> Thiamin diphosphate. ATP + Thiamin monophosphate <=> ADP + Thiamin diphosphate (R00617, EC 2.7.4.16). Catalysed by thiamine-monophosphate kinase: J151_00876.

Pyridoxal phosphate biosynthesis, erythrose-4P => pyridoxal-P (module M00124, partly present):
(1) D-Erythrose 4-phosphate <=> 4-Phospho-D-erythronate. Reaction R01825. No gene is listed for this step.
(2) 4-Phospho-D-erythronate <=> 2-Oxo-3-hydroxy-4-phosphobutanoate. Reaction R04210. No gene is listed for this step.
(3) 2-Oxo-3-hydroxy-4-phosphobutanoate <=> O-Phospho-4-hydroxy-L-threonine. O-Phospho-4-hydroxy-L-threonine + 2-Oxoglutarate <=> 2-Oxo-3-hydroxy-4-phosphobutanoate + L-Glutamate (R05085, EC 2.6.1.52). Catalysed by phosphoserine aminotransferase: J151_01801.
(4) O-Phospho-4-hydroxy-L-threonine <=> 2-Amino-3-oxo-4-phosphonooxybutyrate. O-Phospho-4-hydroxy-L-threonine + NAD+ <=> 2-Amino-3-oxo-4-phosphonooxybutyrate + NADH + H+ (R05681, EC 1.1.1.262). Catalysed by 4-hydroxythreonine-4-phosphate dehydrogenase: J151_00991.
(5) 2-Amino-3-oxo-4-phosphonooxybutyrate <=> 3-Amino-2-oxopropyl phosphate. 2-Amino-3-oxo-4-phosphonooxybutyrate <=> 3-Amino-2-oxopropyl phosphate + CO2 (R07406, EC 1.1.1.262). Catalysed by 4-hydroxythreonine-4-phosphate dehydrogenase: J151_00991.
(6) 3-Amino-2-oxopropyl phosphate <=> Pyridoxine phosphate. 3-Amino-2-oxopropyl phosphate + 1-Deoxy-D-xylulose 5-phosphate <=> Pyridoxine phosphate + Orthophosphate + 2 H2O (R05838, EC 2.6.99.2). Catalysed by pyridoxine 5-phosphate synthase: J151_00125.
(7) Pyridoxine phosphate <=> Pyridoxal phosphate. Pyridoxine phosphate + Oxygen <=> Hydrogen peroxide + Pyridoxal phosphate (R00278, EC 1.4.3.5). Catalysed by pyridoxamine 5'-phosphate oxidase: J151_03195.

Purine degradation, xanthine => urea (module M00546, partly present):
(1) Xanthine <=> Urate. Reaction R02103 (J151_01324, J151_03077, J151_01325, J151_03078, J151_01326, J151_03079), as in step 7 of module M00958.
(2) Urate <=> 5-Hydroxyisourate. Urate + NADH + H+ + Oxygen <=> 5-Hydroxyisourate + NAD+ + H2O (R09514, EC 1.14.13.113). Catalysed by FAD-dependent urate hydroxylase: J151_00415.
(3) 5-Hydroxyisourate <=> 5-Hydroxy-2-oxo-4-ureido-2,5-dihydro-1H-imidazole-5-carboxylate. 5-Hydroxyisourate + H2O <=> 5-Hydroxy-2-oxo-4-ureido-2,5-dihydro-1H-imidazole-5-carboxylate (R06601, EC 3.5.2.17). Catalysed by 5-hydroxyisourate hydrolase: J151_00414.
(4) 5-Hydroxy-2-oxo-4-ureido-2,5-dihydro-1H-imidazole-5-carboxylate <=> (S)-Allantoin. 5-Hydroxy-2-oxo-4-ureido-2,5-dihydro-1H-imidazole-5-carboxylate <=> (S)-Allantoin + CO2 (R06604, EC 4.1.1.97). Catalysed by 2-oxo-4-hydroxy-4-carboxy-5-ureidoimidazoline decarboxylase: J151_00416.
(5) (S)-Allantoin <=> Allantoate. (S)-Allantoin + H2O <=> Allantoate (R02425, EC 3.5.2.5). Catalysed by allantoinase: J151_00418.
(6) Allantoate <=> Urea. Reaction R02422. No gene is listed for this step.

Trehalose biosynthesis, D-glucose-1P => trehalose (module M00565, partly present):
(1) D-Glucose 1-phosphate <=> ADP-glucose. Reaction R00948. No gene is listed for this step.
(2) ADP-glucose <=> Amylose. ADP-glucose + Amylose <=> ADP + Amylose (R02421, EC 2.4.1.21). Catalysed by starch synthase: J151_00548.
(3) Amylose <=> Starch (R02110, EC 2.4.1.18). Catalysed by 1,4-alpha-glucan branching enzyme: J151_00273, J151_00549.
(4) Starch <=> Maltodextrin. Starch + n H2O <=> (n+1) Maltodextrin (R11261, EC 3.2.1.68). Catalysed by isoamylase: J151_00554, J151_03442.
